Metabolic pathways - Hyphococcus flavus (part 2 of 7)
KEGG pathway hfl01100
Organism: Hyphococcus flavus (Prokaryotes > Bacteria > Alphaproteobacteria > Hyphococcus)
Derived from the reference map by orthology, which does not show that the pathway is active here.

## Leucine degradation, leucine => acetoacetate + acetyl-CoA (module M00036, complete in this genome)
Step 2: 4-Methyl-2-oxopentanoate + Enzyme N6-(lipoyl)lysine => [Dihydrolipoyllysine-residue (2-methylpropanoyl)transferase] S-(3-methylbutanoyl)dihydrolipoyllysine. 4-Methyl-2-oxopentanoate + Thiamin diphosphate <=> 3-Methyl-1-hydroxybutyl-ThPP + CO2 (R07601, EC 1.2.4.4). Catalysed by 2-oxoisovalerate dehydrogenase E1 component subunit alpha: PUV54_10595; 2-oxoisovalerate dehydrogenase E1 component subunit beta: PUV54_10600; 2-oxoisovalerate dehydrogenase E1 component: PUV54_09425, PUV54_15175. Then: 3-Methyl-1-hydroxybutyl-ThPP + Enzyme N6-(lipoyl)lysine <=> [Dihydrolipoyllysine-residue (2-methylpropanoyl)transferase] S-(3-methylbutanoyl)dihydrolipoyllysine + Thiamin diphosphate (R07602, EC 1.2.4.4). Catalysed by 2-oxoisovalerate dehydrogenase E1 component subunit alpha: PUV54_10595; 2-oxoisovalerate dehydrogenase E1 component subunit beta: PUV54_10600; 2-oxoisovalerate dehydrogenase E1 component: PUV54_09425, PUV54_15175.
Step 3: [Dihydrolipoyllysine-residue (2-methylpropanoyl)transferase] S-(3-methylbutanoyl)dihydrolipoyllysine <=> 3-Methylbutanoyl-CoA + Enzyme N6-(dihydrolipoyl)lysine. 3-Methylbutanoyl-CoA + Enzyme N6-(dihydrolipoyl)lysine <=> CoA + [Dihydrolipoyllysine-residue (2-methylpropanoyl)transferase] S-(3-methylbutanoyl)dihydrolipoyllysine (R04097, EC 2.3.1.168). Catalysed by 2-oxoisovalerate dehydrogenase E2 component (dihydrolipoyl transacylase): PUV54_10605.
Step 4: Enzyme N6-(dihydrolipoyl)lysine <=> Enzyme N6-(lipoyl)lysine. Reaction R07618 (lpdA), as in step 6 of module M00009.
Step 5: From the product of step 3: 3-Methylbutanoyl-CoA <=> 3-Methylcrotonyl-CoA. 3-Methylbutanoyl-CoA + FAD <=> 3-Methylcrotonyl-CoA + FADH2 (R04095, EC 1.3.8.4, 1.3.8.7). Catalysed by acyl-CoA dehydrogenase: PUV54_00685, PUV54_04890, PUV54_09095, PUV54_11960; isovaleryl-CoA dehydrogenase: PUV54_02370.
Step 6: 3-Methylcrotonyl-CoA <=> 3-Methylglutaconyl-CoA. ATP + 3-Methylcrotonyl-CoA + HCO3- <=> ADP + Orthophosphate + 3-Methylglutaconyl-CoA (R04138, EC 6.4.1.4). Catalysed by 3-methylcrotonyl-CoA carboxylase alpha subunit: PUV54_10045; 3-methylcrotonyl-CoA carboxylase beta subunit: PUV54_10065.
Step 7: 3-Methylglutaconyl-CoA <=> (S)-3-Hydroxy-3-methylglutaryl-CoA. (S)-3-Hydroxy-3-methylglutaryl-CoA <=> 3-Methylglutaconyl-CoA + H2O (R02085, EC 4.2.1.18). Catalysed by methylglutaconyl-CoA hydratase: PUV54_10060.
Step 8: (S)-3-Hydroxy-3-methylglutaryl-CoA <=> Acetoacetate. (S)-3-Hydroxy-3-methylglutaryl-CoA <=> Acetyl-CoA + Acetoacetate (R01360, EC 4.1.3.4). Catalysed by hydroxymethylglutaryl-CoA lyase: PUV54_09090, PUV54_10040.

## Deoxyribonucleotide biosynthesis, ADP/GDP/CDP/UDP => dATP/dGTP/dCTP/dUTP (module M00053, complete in this genome)
Step 1: ADP <=> dADP. dADP + Thioredoxin disulfide + H2O <=> Thioredoxin + ADP (R02017, EC 1.17.4.1). Catalysed by ribonucleoside-diphosphate reductase alpha chain: PUV54_02335, PUV54_08755; ribonucleoside-diphosphate reductase beta chain: PUV54_04535.
Step 2: dADP <=> dATP. ATP + dADP <=> ADP + dATP (R01137, EC 2.7.4.6). Catalysed by nucleoside-diphosphate kinase: ndk (PUV54_15385).
Step 3: New starting compound: GDP <=> dGDP. dGDP + Thioredoxin disulfide + H2O <=> GDP + Thioredoxin (R02019, EC 1.17.4.1). Catalysed by ribonucleoside-diphosphate reductase alpha chain: PUV54_02335, PUV54_08755; ribonucleoside-diphosphate reductase beta chain: PUV54_04535.
Step 4: dGDP <=> dGTP. ATP + dGDP <=> ADP + dGTP (R01857, EC 2.7.4.6). Catalysed by nucleoside-diphosphate kinase: ndk.
Step 5: New starting compound: CDP <=> dCDP. dCDP + Thioredoxin disulfide + H2O <=> Thioredoxin + CDP (R02024, EC 1.17.4.1). Catalysed by ribonucleoside-diphosphate reductase alpha chain: PUV54_02335, PUV54_08755; ribonucleoside-diphosphate reductase beta chain: PUV54_04535.
Step 6: dCDP <=> dCTP. ATP + dCDP <=> ADP + dCTP (R02326, EC 2.7.4.6). Catalysed by nucleoside-diphosphate kinase: ndk.
Step 7: New starting compound: UDP <=> dUDP. dUDP + Thioredoxin disulfide + H2O <=> Thioredoxin + UDP (R02018, EC 1.17.4.1). Catalysed by ribonucleoside-diphosphate reductase alpha chain: PUV54_02335, PUV54_08755; ribonucleoside-diphosphate reductase beta chain: PUV54_04535.
Step 8: dUDP <=> dUTP. ATP + dUDP <=> ADP + dUTP (R02331, EC 2.7.4.6). Catalysed by nucleoside-diphosphate kinase: ndk.

## Gluconeogenesis, oxaloacetate => fructose-6P (module M00003, complete in this genome)
Step 1: Oxaloacetate <=> Phosphoenolpyruvate. ATP + Oxaloacetate <=> ADP + Phosphoenolpyruvate + CO2 (R00341, EC 4.1.1.49). Catalysed by phosphoenolpyruvate carboxykinase (ATP): PUV54_07090.
Step 2: Phosphoenolpyruvate <=> 2-Phospho-D-glycerate. 2-Phospho-D-glycerate <=> Phosphoenolpyruvate + H2O (R00658, EC 4.2.1.11). Catalysed by enolase 1/2/3: eno (PUV54_15620).
Step 3: 2-Phospho-D-glycerate <=> 3-Phospho-D-glycerate (R01518, EC 5.4.2.11). Catalysed by 2,3-bisphosphoglycerate-dependent phosphoglycerate mutase: gpmA (PUV54_04270).
Step 4: 3-Phospho-D-glycerate <=> 3-Phospho-D-glyceroyl phosphate. ATP + 3-Phospho-D-glycerate <=> ADP + 3-Phospho-D-glyceroyl phosphate (R01512, EC 2.7.2.3). Catalysed by phosphoglycerate kinase: PUV54_04245.
Step 5: 3-Phospho-D-glyceroyl phosphate <=> D-Glyceraldehyde 3-phosphate. D-Glyceraldehyde 3-phosphate + Orthophosphate + NAD+ <=> 3-Phospho-D-glyceroyl phosphate + NADH + H+ (R01061, EC 1.2.1.12). Catalysed by glyceraldehyde 3-phosphate dehydrogenase (phosphorylating): gap (PUV54_04250).
Step 6: D-Glyceraldehyde 3-phosphate <=> Glycerone phosphate (R01015, EC 5.3.1.1). Catalysed by triosephosphate isomerase (TIM): tpiA (PUV54_14120).
Step 7: Glycerone phosphate + D-Glyceraldehyde 3-phosphate <=> D-Fructose 1,6-bisphosphate. D-Fructose 1,6-bisphosphate <=> Glycerone phosphate + D-Glyceraldehyde 3-phosphate (R01068, EC 4.1.2.13). Catalysed by fructose-bisphosphate aldolase, class I: PUV54_04240.
Step 8: D-Fructose 1,6-bisphosphate <=> D-Fructose 6-phosphate. D-Fructose 1,6-bisphosphate + H2O <=> D-Fructose 6-phosphate + Orthophosphate (R00762, EC 3.1.3.11). Catalysed by fructose-1,6-bisphosphatase II / sedoheptulose-1,7-bisphosphatase: glpX (PUV54_14435).

## Methionine biosynthesis, aspartate => homoserine => methionine (module M00017, complete in this genome)
Step 1: L-Aspartate <=> 4-Phospho-L-aspartate. ATP + L-Aspartate <=> ADP + 4-Phospho-L-aspartate (R00480, EC 2.7.2.4). Catalysed by aspartate kinase: PUV54_09910, PUV54_11095.
Step 2: 4-Phospho-L-aspartate <=> L-Aspartate 4-semialdehyde. L-Aspartate 4-semialdehyde + Orthophosphate + NADP+ <=> 4-Phospho-L-aspartate + NADPH + H+ (R02291, EC 1.2.1.11). Catalysed by aspartate-semialdehyde dehydrogenase: PUV54_04465.
Step 3: L-Aspartate 4-semialdehyde <=> L-Homoserine. L-Homoserine + NAD+ <=> L-Aspartate 4-semialdehyde + NADH + H+ (R01773, EC 1.1.1.3). Catalysed by homoserine dehydrogenase: PUV54_12885. Alternatively: L-Homoserine + NADP+ <=> L-Aspartate 4-semialdehyde + NADPH + H+ (R01775, EC 1.1.1.3). Catalysed by homoserine dehydrogenase: PUV54_12885.
Step 4: L-Homoserine <=> O-Succinyl-L-homoserine. Succinyl-CoA + L-Homoserine <=> CoA + O-Succinyl-L-homoserine (R01777, EC 2.3.1.46). Catalysed by homoserine O-acetyltransferase/O-succinyltransferase: PUV54_12875, PUV54_15380.
Step 5: O-Succinyl-L-homoserine <=> L-Cystathionine. O-Succinyl-L-homoserine + L-Cysteine <=> L-Cystathionine + Succinate (R03260, EC 2.5.1.48). Catalysed by cystathionine gamma-synthase: metB (PUV54_12880).
Step 6: From the product of step 3: L-Homoserine <=> O-Phospho-L-homoserine. Reaction R01771. No gene is listed for this step.
Step 7: O-Phospho-L-homoserine <=> L-Cystathionine. Reaction R13363. No gene is listed for this step.
Step 8: L-Cystathionine <=> L-Homocysteine. L-Cystathionine + H2O <=> L-Homocysteine + Ammonia + Pyruvate (R01286, EC 4.4.1.13). Catalysed by cysteine-S-conjugate beta-lyase: metC (PUV54_02070), metC (PUV54_14330).
Step 9: L-Homocysteine <=> L-Methionine. 5-Methyltetrahydrofolate + L-Homocysteine <=> Tetrahydrofolate + L-Methionine (R00946, EC 2.1.1.13). Catalysed by 5-methyltetrahydrofolate--homocysteine methyltransferase: metH (PUV54_16555), PUV54_16560.

## PreQ1 biosynthesis, GTP => 7-Aminomethyl-7-deazaguanine (module M00988, complete in this genome)
Step 1: GTP <=> Formamidopyrimidine nucleoside triphosphate. Reaction R00428 (folE), as in step 1 of module M00126.
Step 2: Formamidopyrimidine nucleoside triphosphate <=> 2,5-Diaminopyrimidine nucleoside triphosphate. Reaction R05046 (folE), as in step 2 of module M00126.
Step 3: 2,5-Diaminopyrimidine nucleoside triphosphate <=> 2,5-Diamino-6-(5'-triphosphoryl-3',4'-trihydroxy-2'-oxopentyl)-amino-4-oxopyrimidine. Reaction R05048 (folE), as in step 3 of module M00126.
Step 4: 2,5-Diamino-6-(5'-triphosphoryl-3',4'-trihydroxy-2'-oxopentyl)-amino-4-oxopyrimidine <=> 7,8-Dihydroneopterin 3'-triphosphate. Reaction R04639 (folE), as in step 4 of module M00126.
Step 5: 7,8-Dihydroneopterin 3'-triphosphate <=> 6-Carboxy-5,6,7,8-tetrahydropterin. 7,8-Dihydroneopterin 3'-triphosphate + H2O <=> 6-Carboxy-5,6,7,8-tetrahydropterin + Acetaldehyde + Triphosphate (R09959, EC 4.1.2.50). Catalysed by 6-pyruvoyltetrahydropterin/6-carboxytetrahydropterin synthase: queD (PUV54_10760).
Step 6: 6-Carboxy-5,6,7,8-tetrahydropterin <=> 7-Carboxy-7-carbaguanine. 6-Carboxy-5,6,7,8-tetrahydropterin <=> 7-Carboxy-7-carbaguanine + Ammonia (R10002, EC 4.3.99.3). Catalysed by 7-carboxy-7-deazaguanine synthase: queE (PUV54_10755).
Step 7: 7-Carboxy-7-carbaguanine <=> 7-Cyano-7-carbaguanine. 2 ATP + Ammonia + 7-Carboxy-7-carbaguanine <=> 2 AMP + 2 Diphosphate + 7-Cyano-7-carbaguanine (R09978, EC 6.3.4.20). Catalysed by 7-cyano-7-deazaguanine synthase: queC (PUV54_10750).
Step 8: 7-Cyano-7-carbaguanine <=> 7-Aminomethyl-7-carbaguanine. 7-Aminomethyl-7-carbaguanine + 2 NADP+ <=> 7-Cyano-7-carbaguanine + 2 NADPH + 2 H+ (R07605, EC 1.7.1.13). Catalysed by 7-cyano-7-deazaguanine reductase: queF (PUV54_09840).

## Shikimate pathway, phosphoenolpyruvate + erythrose-4P => chorismate (module M00022, complete in this genome)
Step 1: Phosphoenolpyruvate + D-Erythrose 4-phosphate <=> 2-Dehydro-3-deoxy-D-arabino-heptonate 7-phosphate. Phosphoenolpyruvate + D-Erythrose 4-phosphate + H2O <=> 2-Dehydro-3-deoxy-D-arabino-heptonate 7-phosphate + Orthophosphate (R01826, EC 2.5.1.54). Catalysed by 3-deoxy-7-phosphoheptulonate synthase: PUV54_02805.
Step 2: 2-Dehydro-3-deoxy-D-arabino-heptonate 7-phosphate <=> 3-Dehydroquinate. 2-Dehydro-3-deoxy-D-arabino-heptonate 7-phosphate <=> 3-Dehydroquinate + Orthophosphate (R03083, EC 4.2.3.4). Catalysed by 3-dehydroquinate synthase: aroB (PUV54_00825).
Step 3: 3-Dehydroquinate <=> 3-Dehydroshikimate. 3-Dehydroquinate <=> 3-Dehydroshikimate + H2O (R03084, EC 4.2.1.10). Catalysed by 3-dehydroquinate dehydratase II: aroQ (PUV54_02300).
Step 4: 3-Dehydroshikimate <=> Shikimate. Shikimate + NADP+ <=> 3-Dehydroshikimate + NADPH + H+ (R02413, EC 1.1.1.25). Catalysed by shikimate dehydrogenase: PUV54_06030.
Step 5: Shikimate <=> Shikimate 3-phosphate. ATP + Shikimate <=> ADP + Shikimate 3-phosphate (R02412, EC 2.7.1.71). Catalysed by shikimate kinase: PUV54_00820.
Step 6: Shikimate 3-phosphate <=> 5-O-(1-Carboxyvinyl)-3-phosphoshikimate. Phosphoenolpyruvate + Shikimate 3-phosphate <=> Orthophosphate + 5-O-(1-Carboxyvinyl)-3-phosphoshikimate (R03460, EC 2.5.1.19). Catalysed by 3-phosphoshikimate 1-carboxyvinyltransferase: aroA (PUV54_08505).
Step 7: 5-O-(1-Carboxyvinyl)-3-phosphoshikimate <=> Chorismate. 5-O-(1-Carboxyvinyl)-3-phosphoshikimate <=> Chorismate + Orthophosphate (R01714, EC 4.2.3.5). Catalysed by chorismate synthase: aroC (PUV54_09580).

## UDP-MurNAc biosynthesis, Fru-6P => UDP-MurNAc (module M00995, complete in this genome)
Step 1: D-Fructose 6-phosphate <=> D-Glucosamine 6-phosphate. L-Glutamine + D-Fructose 6-phosphate <=> L-Glutamate + D-Glucosamine 6-phosphate (R00768, EC 2.6.1.16). Catalysed by glutamine---fructose-6-phosphate transaminase (isomerizing): glmS (PUV54_10840).
Step 2: D-Glucosamine 6-phosphate <=> alpha-D-Glucosamine 1-phosphate. alpha-D-Glucosamine 1-phosphate <=> D-Glucosamine 6-phosphate (R02060, EC 5.4.2.10). Catalysed by phosphoglucosamine mutase: glmM (PUV54_04125).
Step 3: alpha-D-Glucosamine 1-phosphate <=> N-Acetyl-alpha-D-glucosamine 1-phosphate. Acetyl-CoA + alpha-D-Glucosamine 1-phosphate <=> CoA + N-Acetyl-alpha-D-glucosamine 1-phosphate (R05332, EC 2.3.1.157). Catalysed by bifunctional UDP-N-acetylglucosamine pyrophosphorylase / glucosamine-1-phosphate N-acetyltransferase: glmU (PUV54_08670).
Step 4: N-Acetyl-alpha-D-glucosamine 1-phosphate <=> UDP-N-acetyl-alpha-D-glucosamine. UTP + N-Acetyl-alpha-D-glucosamine 1-phosphate <=> Diphosphate + UDP-N-acetyl-alpha-D-glucosamine (R00416, EC 2.7.7.23). Catalysed by bifunctional UDP-N-acetylglucosamine pyrophosphorylase / glucosamine-1-phosphate N-acetyltransferase: glmU.
Step 5: UDP-N-acetyl-alpha-D-glucosamine <=> UDP-N-acetyl-3-(1-carboxyvinyl)-D-glucosamine. Phosphoenolpyruvate + UDP-N-acetyl-alpha-D-glucosamine <=> UDP-N-acetyl-3-(1-carboxyvinyl)-D-glucosamine + Orthophosphate (R00660, EC 2.5.1.7). Catalysed by UDP-N-acetylglucosamine 1-carboxyvinyltransferase: murA (PUV54_14795).
Step 6: UDP-N-acetyl-3-(1-carboxyvinyl)-D-glucosamine <=> UDP-N-acetylmuramate. UDP-N-acetylmuramate + NAD+ <=> UDP-N-acetyl-3-(1-carboxyvinyl)-D-glucosamine + NADH + H+ (R03191, EC 1.3.1.98). Catalysed by UDP-N-acetylmuramate dehydrogenase: murB (PUV54_10550). Alternatively: UDP-N-acetylmuramate + NADP+ <=> UDP-N-acetyl-3-(1-carboxyvinyl)-D-glucosamine + NADPH + H+ (R03192, EC 1.3.1.98). Catalysed by UDP-N-acetylmuramate dehydrogenase: murB.

## Tryptophan biosynthesis, chorismate => tryptophan (module M00023, complete in this genome)
Step 1: Chorismate <=> Anthranilate. Chorismate + Ammonia <=> Anthranilate + Pyruvate + H2O (R00985, EC 4.1.3.27). Catalysed by anthranilate synthase component I: trpE (PUV54_14130); anthranilate synthase component II: PUV54_08250, PUV54_14145. Alternatively: Chorismate + L-Glutamine <=> Anthranilate + Pyruvate + L-Glutamate (R00986, EC 4.1.3.27). Catalysed by anthranilate synthase component I: trpE; anthranilate synthase component II: PUV54_08250, PUV54_14145.
Step 2: Anthranilate <=> N-(5-Phospho-D-ribosyl)anthranilate. N-(5-Phospho-D-ribosyl)anthranilate + Diphosphate <=> Anthranilate + 5-Phospho-alpha-D-ribose 1-diphosphate (R01073, EC 2.4.2.18). Catalysed by anthranilate phosphoribosyltransferase: trpD (PUV54_14150).
Step 3: N-(5-Phospho-D-ribosyl)anthranilate <=> 1-(2-Carboxyphenylamino)-1-deoxy-D-ribulose 5-phosphate (R03509, EC 5.3.1.24). Catalysed by phosphoribosylanthranilate isomerase: PUV54_06870.
Step 4: 1-(2-Carboxyphenylamino)-1-deoxy-D-ribulose 5-phosphate <=> Indoleglycerol phosphate. 1-(2-Carboxyphenylamino)-1-deoxy-D-ribulose 5-phosphate <=> Indoleglycerol phosphate + CO2 + H2O (R03508, EC 4.1.1.48). Catalysed by indole-3-glycerol phosphate synthase: trpC (PUV54_14155).
Step 5: Indoleglycerol phosphate <=> L-Tryptophan. L-Serine + Indoleglycerol phosphate <=> L-Tryptophan + D-Glyceraldehyde 3-phosphate + H2O (R02722, EC 4.2.1.20). Catalysed by tryptophan synthase alpha chain: trpA (PUV54_05155); tryptophan synthase beta chain: trpB (PUV54_06880).

## Glyoxylate cycle (module M00012, complete in this genome)
Step 1: Acetyl-CoA + Oxaloacetate <=> Citrate. Reaction R00351 (PUV54_12675, gltA), as in step 1 of module M00009.
Step 2: Citrate <=> cis-Aconitate. Reaction R01325 (acnA), as in step 2 of module M00009.
Step 3: cis-Aconitate <=> Isocitrate. Reaction R01900 (acnA), as in step 2 of module M00009.
Step 4: Isocitrate <=> Glyoxylate. Isocitrate <=> Succinate + Glyoxylate (R00479, EC 4.1.3.1). Catalysed by isocitrate/methylisocitrate lyase: PUV54_05285.
Step 5: Acetyl-CoA + Glyoxylate <=> (S)-Malate. (S)-Malate + CoA <=> Acetyl-CoA + H2O + Glyoxylate (R00472, EC 2.3.3.9). Catalysed by malate synthase: PUV54_00875.
Step 6: (S)-Malate <=> Oxaloacetate. Reaction R00342 (mdh), as in step 10 of module M00009.

## Lycopene biosynthesis, geranylgeranyl-PP => lycopene (module M00097, complete in this genome)
Step 1: Geranylgeranyl diphosphate <=> Prephytoene diphosphate. 2 Geranylgeranyl diphosphate <=> Diphosphate + Prephytoene diphosphate (R02065, EC 2.5.1.32). Catalysed by 15-cis-phytoene synthase: PUV54_02600, PUV54_16180.
Step 2: Prephytoene diphosphate <=> 15-cis-Phytoene. Prephytoene diphosphate <=> Diphosphate + 15-cis-Phytoene (R04218, EC 2.5.1.32). Catalysed by 15-cis-phytoene synthase: PUV54_02600, PUV54_16180.
Step 3: 15-cis-Phytoene <=> 15,9'-dicis-Phytofluene. Reaction R09653. No gene is listed for this step.
Step 4: 15,9'-dicis-Phytofluene <=> 9,15,9'-tricis-zeta-Carotene. Reaction R09654. No gene is listed for this step.
Step 5: 9,15,9'-tricis-zeta-Carotene <=> 9,9'-dicis-zeta-Carotene. Reaction R09655. No gene is listed for this step.
Step 6: 9,9'-dicis-zeta-Carotene <=> 7,9,9'-tricis-Neurosporene. Reaction R09656. No gene is listed for this step.
Step 7: 7,9,9'-tricis-Neurosporene <=> 7,9,7',9'-tetracis-Lycopene. Reaction R09658. No gene is listed for this step.
Step 8: 7,9,7',9'-tetracis-Lycopene <=> Lycopene. Reaction R07512. No gene is listed for this step.
Step 9: From the product of step 2: 15-cis-Phytoene <=> all-trans-Phytofluene. 15-cis-Phytoene + Acceptor <=> all-trans-Phytofluene + Reduced acceptor (R09692, EC 1.3.99.28, 1.3.99.29, 1.3.99.31). Catalysed by phytoene desaturase: PUV54_16185.
Step 10: all-trans-Phytofluene <=> all-trans-zeta-Carotene. all-trans-Phytofluene + Acceptor <=> all-trans-zeta-Carotene + Reduced acceptor (R04787, EC 1.3.99.28, 1.3.99.29, 1.3.99.31). Catalysed by phytoene desaturase: PUV54_16185.
Step 11: all-trans-zeta-Carotene <=> all-trans-Neurosporene. all-trans-zeta-Carotene + Reduced acceptor + Oxygen <=> all-trans-Neurosporene + 2 H2O + Acceptor (R04798, EC 1.3.99.26, 1.3.99.28, 1.3.99.31). Catalysed by phytoene desaturase: PUV54_16185.
Step 12: all-trans-Neurosporene <=> Lycopene. all-trans-Neurosporene + Reduced acceptor + Oxygen <=> Lycopene + Acceptor + 2 H2O (R04800, EC 1.3.99.26, 1.3.99.31). Catalysed by phytoene desaturase: PUV54_16185.

## Pyrimidine deoxyribonucleotide biosynthesis, UDP => dTTP (module M00938, complete in this genome)
Step 1: UDP <=> dUDP. Reaction R02018 (PUV54_02335, PUV54_08755, PUV54_04535), as in step 7 of module M00053.
Step 2: dUDP <=> dUTP. Reaction R02331 (ndk), as in step 8 of module M00053.
Step 3: dUTP <=> dUMP. dUTP + H2O <=> dUMP + Diphosphate (R02100, EC 3.6.1.23). Catalysed by dUTP diphosphatase: dut (PUV54_06635).
Step 4: dUMP <=> dTMP. dUMP + 5,10-Methylenetetrahydrofolate <=> Dihydrofolate + dTMP (R02101, EC 2.1.1.45). Catalysed by thymidylate synthase: PUV54_02535.
Step 5: dTMP <=> dTDP. ATP + dTMP <=> ADP + dTDP (R02094, EC 2.7.4.9). Catalysed by dTMP kinase: tmk (PUV54_13950).
Step 6: dTDP <=> dTTP. ATP + dTDP <=> ADP + dTTP (R02093, EC 2.7.4.6). Catalysed by nucleoside-diphosphate kinase: ndk.

## Methylcitrate cycle (module M00982, complete in this genome)
Step 1: Oxaloacetate + Propanoyl-CoA <=> 2-Methylcitrate. Reaction R00931. No gene is listed for this step.
Step 2: 2-Methylcitrate <=> 2-Methyl-trans-aconitate. Reaction R11263. No gene is listed for this step.
Step 3: 2-Methyl-trans-aconitate <=> (Z)-But-2-ene-1,2,3-tricarboxylate. Reaction R11264. No gene is listed for this step.
- Alternative to steps 2-3: 2-Methylcitrate <=> (Z)-But-2-ene-1,2,3-tricarboxylate. 2-Methylcitrate <=> (Z)-But-2-ene-1,2,3-tricarboxylate + H2O (R04424, EC 4.2.1.79). Catalysed by 2-methylcitrate dehydratase: PUV54_12650.
Step 4: (Z)-But-2-ene-1,2,3-tricarboxylate <=> (2S,3R)-3-Hydroxybutane-1,2,3-tricarboxylate. (2S,3R)-3-Hydroxybutane-1,2,3-tricarboxylate <=> (Z)-But-2-ene-1,2,3-tricarboxylate + H2O (R04425, EC 4.2.1.99). Catalysed by aconitate hydratase A / 2-methylisocitrate dehydratase: acnA.
Step 5: (2S,3R)-3-Hydroxybutane-1,2,3-tricarboxylate <=> Succinate. (2S,3R)-3-Hydroxybutane-1,2,3-tricarboxylate <=> Pyruvate + Succinate (R00409, EC 4.1.3.30). Catalysed by isocitrate/methylisocitrate lyase: PUV54_05285; methylisocitrate lyase: prpB (PUV54_12670).
Step 6: Succinate <=> Fumarate. Reaction R02164 (sdhA, PUV54_07355, sdhC, sdhD), as in step 8 of module M00009.
Step 7: Fumarate <=> (S)-Malate. Reaction R01082 (fumC), as in step 9 of module M00009.
Step 8: (S)-Malate <=> Oxaloacetate. Reaction R00342 (mdh), as in step 10 of module M00009.

## Guanine ribonucleotide biosynthesis, IMP => GDP,GTP (module M00050, complete in this genome)
Step 1: IMP <=> Xanthosine 5'-phosphate. IMP + NAD+ + H2O <=> Xanthosine 5'-phosphate + NADH + H+ (R01130, EC 1.1.1.205). Catalysed by IMP dehydrogenase: guaB (PUV54_12255).
Step 2: Xanthosine 5'-phosphate <=> GMP. ATP + Xanthosine 5'-phosphate + Ammonia <=> AMP + Diphosphate + GMP (R01230, EC 6.3.5.2). Catalysed by GMP synthase (glutamine-hydrolysing): guaA (PUV54_12275). Alternatively: ATP + Xanthosine 5'-phosphate + L-Glutamine + H2O <=> AMP + Diphosphate + GMP + L-Glutamate (R01231, EC 6.3.5.2). Catalysed by GMP synthase (glutamine-hydrolysing): guaA.
Step 3: GMP <=> GDP. ATP + GMP <=> ADP + GDP (R00332, EC 2.7.4.8). Catalysed by guanylate kinase: gmk (PUV54_12350).
Step 4: GDP <=> GTP. ATP + GDP <=> ADP + GTP (R00330, EC 2.7.4.6). Catalysed by nucleoside-diphosphate kinase: ndk.

## Pyrimidine ribonucleotide biosynthesis, UMP => UDP/UTP,CDP/CTP (module M00052, complete in this genome)
Step 1: UMP <=> UDP. ATP + UMP <=> ADP + UDP (R00158, EC 2.7.4.22). Catalysed by uridylate kinase: pyrH (PUV54_13830).
Step 2: UDP <=> UTP. ATP + UDP <=> ADP + UTP (R00156, EC 2.7.4.6). Catalysed by nucleoside-diphosphate kinase: ndk.
Step 3: UTP <=> CTP. ATP + UTP + Ammonia <=> ADP + Orthophosphate + CTP (R00571, EC 6.3.4.2). Catalysed by CTP synthase: PUV54_13440. Alternatively: ATP + UTP + L-Glutamine + H2O <=> ADP + Orthophosphate + CTP + L-Glutamate (R00573, EC 6.3.4.2). Catalysed by CTP synthase: PUV54_13440.
Step 4: CTP <=> CDP. ATP + CDP <=> ADP + CTP (R00570, EC 2.7.4.6). Catalysed by nucleoside-diphosphate kinase: ndk.

## Ectoine biosynthesis, aspartate => ectoine (module M00033, complete in this genome)
Step 1: L-Aspartate <=> 4-Phospho-L-aspartate. Reaction R00480 (PUV54_09910, PUV54_11095), as in step 1 of module M00017.
Step 2: 4-Phospho-L-aspartate <=> L-Aspartate 4-semialdehyde. Reaction R02291 (PUV54_04465), as in step 2 of module M00017.
Step 3: L-Aspartate 4-semialdehyde <=> L-2,4-Diaminobutanoate. L-Glutamate + L-Aspartate 4-semialdehyde <=> 2-Oxoglutarate + L-2,4-Diaminobutanoate (R06977, EC 2.6.1.76). Catalysed by diaminobutyrate-2-oxoglutarate transaminase: PUV54_09240, ectB (PUV54_09920).
Step 4: L-2,4-Diaminobutanoate <=> N(gamma)-Acetyldiaminobutyrate. L-2,4-Diaminobutanoate + Acetyl-CoA <=> N(gamma)-Acetyldiaminobutyrate + CoA (R06978, EC 2.3.1.178). Catalysed by L-2,4-diaminobutyric acid acetyltransferase: ectA (PUV54_09925).
Step 5: N(gamma)-Acetyldiaminobutyrate <=> Ectoine. N(gamma)-Acetyldiaminobutyrate <=> H2O + Ectoine (R06979, EC 4.2.1.108). Catalysed by L-ectoine synthase: PUV54_09915.

## Tyrosine degradation, tyrosine => homogentisate (module M00044, complete in this genome)
Step 1: L-Tyrosine <=> 3-(4-Hydroxyphenyl)pyruvate. L-Tyrosine + 2-Oxoglutarate <=> 3-(4-Hydroxyphenyl)pyruvate + L-Glutamate (R00734, EC 2.6.1.1, 2.6.1.57, 2.6.1.9). Catalysed by aspartate aminotransferase: PUV54_11500; histidinol-phosphate aminotransferase: PUV54_03835, hisC (PUV54_08065); aromatic-amino-acid transaminase: PUV54_09415.
Step 2: 3-(4-Hydroxyphenyl)pyruvate <=> Homogentisate. 3-(4-Hydroxyphenyl)pyruvate + Oxygen <=> Homogentisate + CO2 (R02521, EC 1.13.11.27). Catalysed by 4-hydroxyphenylpyruvate dioxygenase: hppD (PUV54_10710).
Step 3: Homogentisate <=> 4-Maleylacetoacetate. Homogentisate + Oxygen <=> 4-Maleylacetoacetate (R02519, EC 1.13.11.5). Catalysed by homogentisate 1,2-dioxygenase: PUV54_00630.
Step 4: 4-Maleylacetoacetate <=> 4-Fumarylacetoacetate (R03181, EC 5.2.1.2). Catalysed by maleylacetoacetate isomerase: maiA (PUV54_10705).
Step 5: 4-Fumarylacetoacetate <=> Acetoacetate + Fumarate. Acetoacetate + Fumarate <=> 4-Fumarylacetoacetate + H2O (R01364, EC 3.7.1.2). Catalysed by fumarylacetoacetate (FAA) hydrolase: PUV54_00615.

## Histidine degradation, histidine => N-formiminoglutamate => glutamate (module M00045, complete in this genome)
Step 1: L-Histidine <=> Urocanate. L-Histidine <=> Urocanate + Ammonia (R01168, EC 4.3.1.3). Catalysed by histidine ammonia-lyase: hutH (PUV54_09130).
Step 2: Urocanate <=> 4-Imidazolone-5-propanoate. 4-Imidazolone-5-propanoate <=> Urocanate + H2O (R02914, EC 4.2.1.49). Catalysed by urocanate hydratase: PUV54_09135.
Step 3: 4-Imidazolone-5-propanoate <=> N-Formimino-L-glutamate. 4-Imidazolone-5-propanoate + H2O <=> N-Formimino-L-glutamate (R02288, EC 3.5.2.7). Catalysed by imidazolonepropionase: hutI (PUV54_16105).
Step 4: N-Formimino-L-glutamate <=> N-Formyl-L-glutamate. N-Formimino-L-glutamate + H2O <=> N-Formyl-L-glutamate + Ammonia (R02286, EC 3.5.3.13). Catalysed by formimidoylglutamate deiminase: PUV54_09125.
Step 5: N-Formyl-L-glutamate <=> L-Glutamate. N-Formyl-L-glutamate + H2O <=> Formate + L-Glutamate (R00525, EC 3.5.1.68). Catalysed by N-formylglutamate deformylase: hutG (PUV54_12060).

## Pentose phosphate pathway, non-oxidative phase, fructose-6P => ribose-5P (module M00007, complete in this genome)
Step 1: D-Fructose 6-phosphate + D-Glyceraldehyde 3-phosphate <=> D-Erythrose 4-phosphate + D-Xylulose 5-phosphate (R01067, EC 2.2.1.1). Catalysed by transketolase: tkt (PUV54_04255).
Step 2: D-Erythrose 4-phosphate + D-Fructose 6-phosphate <=> Sedoheptulose 7-phosphate + D-Glyceraldehyde 3-phosphate. Sedoheptulose 7-phosphate + D-Glyceraldehyde 3-phosphate <=> D-Erythrose 4-phosphate + D-Fructose 6-phosphate (R08575, EC 2.2.1.2). Catalysed by transaldolase: fsa (PUV54_14595).
Step 3: Sedoheptulose 7-phosphate + D-Glyceraldehyde 3-phosphate <=> D-Ribose 5-phosphate + D-Xylulose 5-phosphate (R01641, EC 2.2.1.1). Catalysed by transketolase: tkt.
Step 4: D-Xylulose 5-phosphate <=> D-Ribulose 5-phosphate. D-Ribulose 5-phosphate <=> D-Xylulose 5-phosphate (R01529, EC 5.1.3.1). Catalysed by ribulose-phosphate 3-epimerase: rpe (PUV54_10925).
Step 5: D-Ribulose 5-phosphate <=> D-Ribose 5-phosphate. D-Ribose 5-phosphate <=> D-Ribulose 5-phosphate (R01056, EC 5.3.1.6). Catalysed by ribose 5-phosphate isomerase A: rpiA (PUV54_08665).

## Coenzyme A biosynthesis, pantothenate => CoA (module M00120, complete in this genome)
Step 1: Pantothenate <=> D-4'-Phosphopantothenate. ATP + Pantothenate <=> ADP + D-4'-Phosphopantothenate (R03018, EC 2.7.1.33). Catalysed by type III pantothenate kinase: PUV54_01155.
Step 2: D-4'-Phosphopantothenate <=> (R)-4'-Phosphopantothenoyl-L-cysteine. CTP + D-4'-Phosphopantothenate + L-Cysteine <=> CMP + Diphosphate + (R)-4'-Phosphopantothenoyl-L-cysteine (R04231, EC 6.3.2.5). Catalysed by phosphopantothenoylcysteine decarboxylase / phosphopantothenate---cysteine ligase: coaBC (PUV54_06835).
Step 3: (R)-4'-Phosphopantothenoyl-L-cysteine <=> Pantetheine 4'-phosphate. (R)-4'-Phosphopantothenoyl-L-cysteine <=> Pantetheine 4'-phosphate + CO2 (R03269, EC 4.1.1.36). Catalysed by phosphopantothenoylcysteine decarboxylase / phosphopantothenate---cysteine ligase: coaBC.
Step 4: Pantetheine 4'-phosphate <=> Dephospho-CoA. ATP + Pantetheine 4'-phosphate <=> Diphosphate + Dephospho-CoA (R03035, EC 2.7.7.3). Catalysed by pantetheine-phosphate adenylyltransferase: coaD (PUV54_15020).
Step 5: Dephospho-CoA <=> CoA. ATP + Dephospho-CoA <=> ADP + CoA (R00130, EC 2.7.1.24). Catalysed by dephospho-CoA kinase: coaE (PUV54_06025).

## Molybdenum cofactor biosynthesis, GTP => molybdenum cofactor (module M00880, complete in this genome)
Step 1: GTP <=> (8S)-3',8-Cyclo-7,8-dihydroguanosine 5'-triphosphate. GTP + S-Adenosyl-L-methionine + Reduced acceptor <=> (8S)-3',8-Cyclo-7,8-dihydroguanosine 5'-triphosphate + 5'-Deoxyadenosine + L-Methionine + Acceptor (R09394, EC 4.1.99.22). Catalysed by GTP 3',8-cyclase: moaA (PUV54_15450).
Step 2: (8S)-3',8-Cyclo-7,8-dihydroguanosine 5'-triphosphate <=> Precursor Z. (8S)-3',8-Cyclo-7,8-dihydroguanosine 5'-triphosphate + H2O <=> Precursor Z + Diphosphate (R11372, EC 4.6.1.17). Catalysed by cyclic pyranopterin monophosphate synthase: moaC (PUV54_15430).
Step 3: Precursor Z <=> Molybdopterin. Precursor Z + 2 Thiocarboxy-[sulfur-carrier protein] <=> Molybdopterin + 2 Sulfur-carrier protein (R09395, EC 2.8.1.12). Catalysed by molybdopterin synthase catalytic subunit: PUV54_15440.
Step 4: Molybdopterin <=> Adenylated molybdopterin. ATP + Molybdopterin <=> Diphosphate + Adenylated molybdopterin (R09726, EC 2.7.7.75). Catalysed by molybdopterin adenylyltransferase: moaB (PUV54_15435).
Step 5: Adenylated molybdopterin <=> Molybdoenzyme molybdenum cofactor. Adenylated molybdopterin + Molybdate <=> Molybdoenzyme molybdenum cofactor + AMP + H2O (R09735, EC 2.10.1.1). Catalysed by molybdopterin molybdotransferase: PUV54_15425.

## Methionine degradation (module M00035, complete in this genome)
Step 1: L-Methionine <=> S-Adenosyl-L-methionine. Orthophosphate + Diphosphate + S-Adenosyl-L-methionine <=> ATP + L-Methionine + H2O (R00177, EC 2.5.1.6). Catalysed by S-adenosylmethionine synthetase: metK (PUV54_05575).
Step 2: S-Adenosyl-L-methionine <=> S-Adenosyl-L-homocysteine. S-Adenosyl-L-methionine + DNA cytosine <=> S-Adenosyl-L-homocysteine + 5-Methylcytosine in DNA (R04858, EC 2.1.1.37). Catalysed by DNA (cytosine-5)-methyltransferase 1: PUV54_10150.
Step 3: S-Adenosyl-L-homocysteine <=> L-Homocysteine. S-Adenosyl-L-homocysteine + H2O <=> Adenosine + L-Homocysteine (R00192, EC 3.13.2.1). Catalysed by adenosylhomocysteinase: ahcY (PUV54_10985).
Step 4: L-Serine + L-Homocysteine <=> L-Cystathionine. L-Serine + L-Homocysteine <=> L-Cystathionine + H2O (R01290, EC 4.2.1.22). Catalysed by cystathionine beta-synthase: PUV54_10000.

## Adenine ribonucleotide biosynthesis, IMP => ADP,ATP (module M00049, complete in this genome)
Step 1: IMP <=> N6-(1,2-Dicarboxyethyl)-AMP. GTP + IMP + L-Aspartate <=> GDP + Orthophosphate + N6-(1,2-Dicarboxyethyl)-AMP (R01135, EC 6.3.4.4). Catalysed by adenylosuccinate synthase: PUV54_04065.
Step 2: N6-(1,2-Dicarboxyethyl)-AMP <=> AMP. N6-(1,2-Dicarboxyethyl)-AMP <=> Fumarate + AMP (R01083, EC 4.3.2.2). Catalysed by adenylosuccinate lyase: purB.
Step 3: AMP <=> ADP. ATP + AMP <=> 2 ADP (R00127, EC 2.7.4.3). Catalysed by adenylate kinase: PUV54_13695.
Step 4: ADP <=> ATP. ATP + NDP <=> ADP + Nucleoside triphosphate (R00331, EC 2.7.4.6). Catalysed by nucleoside-diphosphate kinase: ndk.

## C1-unit interconversion, prokaryotes (module M00140, complete in this genome)
Step 1: Tetrahydrofolate <=> 5,10-Methylenetetrahydrofolate. 5,10-Methylenetetrahydrofolate + Glycine + H2O <=> Tetrahydrofolate + L-Serine (R00945, EC 2.1.2.1). Catalysed by glycine hydroxymethyltransferase: PUV54_11830.
Step 2: 5,10-Methylenetetrahydrofolate <=> 5,10-Methenyltetrahydrofolate. 5,10-Methylenetetrahydrofolate + NADP+ <=> 5,10-Methenyltetrahydrofolate + NADPH (R01220, EC 1.5.1.5). Catalysed by methylenetetrahydrofolate dehydrogenase (NADP+) / methenyltetrahydrofolate cyclohydrolase: folD (PUV54_10915).
Step 3: 5,10-Methenyltetrahydrofolate <=> 10-Formyltetrahydrofolate. 5,10-Methenyltetrahydrofolate + H2O <=> 10-Formyltetrahydrofolate + H+ (R01655, EC 3.5.4.9). Catalysed by methylenetetrahydrofolate dehydrogenase (NADP+) / methenyltetrahydrofolate cyclohydrolase: folD.
Step 4: 10-Formyltetrahydrofolate <=> Tetrahydrofolate. Tetrahydrofolate + Formate + ATP <=> ADP + Orthophosphate + 10-Formyltetrahydrofolate (R00943, EC 6.3.4.3). Catalysed by formate--tetrahydrofolate ligase: PUV54_15455.

## Glycine cleavage system (module M00621, complete in this genome)
Step 1: Glycine + Lipoylprotein <=> [Protein]-S8-aminomethyldihydrolipoyllysine + CO2 (R03425, EC 1.4.4.2). Catalysed by glycine cleavage system P protein (glycine dehydrogenase) subunit 1: gcvPA (PUV54_03750); glycine cleavage system P protein (glycine dehydrogenase) subunit 2: gcvPB (PUV54_03740).
Step 2: [Protein]-S8-aminomethyldihydrolipoyllysine + Tetrahydrofolate <=> Dihydrolipoylprotein + 5,10-Methylenetetrahydrofolate + Ammonia (R04125, EC 2.1.2.10). Catalysed by glycine cleavage system T protein (aminomethyltransferase): PUV54_02870, gcvT (PUV54_03765).
Step 3: Dihydrolipoylprotein <=> Lipoylprotein. Dihydrolipoylprotein + NAD+ <=> Lipoylprotein + NADH + H+ (R03815, EC 1.8.1.4). Catalysed by dihydrolipoyl dehydrogenase: lpdA.
